A KEGG organism pathway
Organism: Desulforamulus ferrireducens (Prokaryotes > Bacteria > Clostridia > Desulforamulus) (part 3 of 5)
Projected from a reference pathway through KEGG orthologs, so not all of it need apply to this organism.

Reaction sequence 40
6. 5-Amino-6-(1-D-ribitylamino)uracil + L-3,4-Dihydroxybutan-2-one 4-phosphate <=> 6,7-Dimethyl-8-(D-ribityl)lumazine. 5-Amino-6-(1-D-ribitylamino)uracil + L-3,4-Dihydroxybutan-2-one 4-phosphate <=> 6,7-Dimethyl-8-(D-ribityl)lumazine + 2 H2O + Orthophosphate (R04457, EC 2.5.1.78). Catalysed by 6,7-dimethyl-8-ribityllumazine synthase: B0537_10455.
7. 6,7-Dimethyl-8-(D-ribityl)lumazine <=> Riboflavin. 2 6,7-Dimethyl-8-(D-ribityl)lumazine <=> Riboflavin + 5-Amino-6-(1-D-ribitylamino)uracil (R00066, EC 2.5.1.9). Catalysed by riboflavin synthase: B0537_10465.
8. Riboflavin <=> FMN. ATP + Riboflavin <=> ADP + FMN (R00549, EC 2.7.1.26). Catalysed by riboflavin kinase / FMN adenylyltransferase: B0537_09675.
9. FMN <=> FAD. ATP + FMN <=> Diphosphate + FAD (R00161, EC 2.7.7.2). Catalysed by riboflavin kinase / FMN adenylyltransferase: B0537_09675.

Reaction sequence 41 (genes listed for only part of it)
1. L-Glutamyl-tRNA(Glu) <=> (S)-4-Amino-5-oxopentanoate. L-Glutamyl-tRNA(Glu) + NADPH + H+ <=> (S)-4-Amino-5-oxopentanoate + tRNA(Glu) + NADP+ (R04109, EC 1.2.1.70). Catalysed by glutamyl-tRNA reductase: B0537_10765.
2. (S)-4-Amino-5-oxopentanoate <=> 5-Aminolevulinate. 5-Aminolevulinate <=> (S)-4-Amino-5-oxopentanoate (R02272, EC 5.4.3.8). Catalysed by glutamate-1-semialdehyde 2,1-aminomutase: B0537_10725.
3. 5-Aminolevulinate <=> Porphobilinogen. 2 5-Aminolevulinate <=> Porphobilinogen + 2 H2O (R00036, EC 4.2.1.24). Catalysed by porphobilinogen synthase: B0537_10745.
4. Porphobilinogen <=> Hydroxymethylbilane. 4 Porphobilinogen + H2O <=> Hydroxymethylbilane + 4 Ammonia (R00084, EC 2.5.1.61). Catalysed by hydroxymethylbilane synthase: B0537_10760.
5. Hydroxymethylbilane <=> Uroporphyrinogen III. Hydroxymethylbilane <=> Uroporphyrinogen III + H2O (R03165, EC 4.2.1.75). Catalysed by uroporphyrinogen III methyltransferase / synthase: B0537_10755.
6. Uroporphyrinogen III <=> Precorrin 2. Reaction R03194 (B0537_10755), as in step 1 of reaction sequence 2.
7. Precorrin 2 <=> Sirohydrochlorin. Reaction R03947 (B0537_10770), as in step 2 of reaction sequence 2.
8. Sirohydrochlorin <=> Siroheme. Reaction R02864. No gene is listed for this step.

Reaction sequence 42 (genes listed for only part of it)
1. Uroporphyrinogen III <=> Precorrin 2. Reaction R03194 (B0537_10755), as in step 1 of reaction sequence 2.
2. Precorrin 2 <=> Precorrin 3A. S-Adenosyl-L-methionine + Precorrin 2 <=> S-Adenosyl-L-homocysteine + Precorrin 3A + H+ (R03948, EC 2.1.1.130). Catalysed by precorrin-2/cobalt-factor-2 C20-methyltransferase: B0537_13985.
3. Precorrin 3A <=> Precorrin 3B. Reaction R05217. No gene is listed for this step.
4. Precorrin 3B <=> Precorrin 4. S-Adenosyl-L-methionine + Precorrin 3B <=> S-Adenosyl-L-homocysteine + Precorrin 4 (R05180, EC 2.1.1.131). Catalysed by precorrin-3B C17-methyltransferase / cobalt-factor III methyltransferase: B0537_13930.
5. Precorrin 4 <=> Precorrin 5. S-Adenosyl-L-methionine + Precorrin 4 <=> S-Adenosyl-L-homocysteine + Precorrin 5 (R05181, EC 2.1.1.133). Catalysed by precorrin-4/cobalt-precorrin-4 C11-methyltransferase: B0537_13940.
6. Precorrin 5 <=> Precorrin 6X. Reaction R05219. No gene is listed for this step.
7. Precorrin 6X <=> Precorrin 6Y. Precorrin 6Y + NADP+ <=> Precorrin 6X + NADPH + H+ (R05150, EC 1.3.1.54). Catalysed by precorrin-6A/cobalt-precorrin-6A reductase: B0537_13925.
8. Precorrin 6Y <=> Precorrin 8X. Reaction R05149. No gene is listed for this step.
9. Precorrin 8X <=> Hydrogenobyrinate (R05177, EC 5.4.99.61). Catalysed by precorrin-8X/cobalt-precorrin-8 methylmutase: B0537_13915.
10. Hydrogenobyrinate <=> Hydrogenobyrinate a,c diamide. Hydrogenobyrinate + 2 L-Glutamine + 2 ATP + 2 H2O <=> Hydrogenobyrinate a,c diamide + 2 Orthophosphate + 2 L-Glutamate + 2 ADP (R05224, EC 6.3.5.9). Catalysed by cobyrinic acid a,c-diamide synthase: B0537_13960, B0537_15890.
11. Hydrogenobyrinate a,c diamide <=> Cob(II)yrinate a,c diamide. Reaction R05227. No gene is listed for this step.

Reaction sequence 43 (genes listed for only part of it)
1. GTP <=> Formamidopyrimidine nucleoside triphosphate. Reaction R00428 (B0537_08555), as in step 1 of reaction sequence 38.
2. Formamidopyrimidine nucleoside triphosphate <=> 2,5-Diaminopyrimidine nucleoside triphosphate. Reaction R05046 (B0537_08555), as in step 2 of reaction sequence 38.
3. 2,5-Diaminopyrimidine nucleoside triphosphate <=> 2,5-Diamino-6-(5'-triphosphoryl-3',4'-trihydroxy-2'-oxopentyl)-amino-4-oxopyrimidine. Reaction R05048 (B0537_08555), as in step 3 of reaction sequence 38.
4. 2,5-Diamino-6-(5'-triphosphoryl-3',4'-trihydroxy-2'-oxopentyl)-amino-4-oxopyrimidine <=> 7,8-Dihydroneopterin 3'-triphosphate. Reaction R04639 (B0537_08555), as in step 4 of reaction sequence 38.
5. 7,8-Dihydroneopterin 3'-triphosphate <=> 6-Carboxy-5,6,7,8-tetrahydropterin. 7,8-Dihydroneopterin 3'-triphosphate + H2O <=> 6-Carboxy-5,6,7,8-tetrahydropterin + Acetaldehyde + Triphosphate (R09959, EC 4.1.2.50). Catalysed by 6-pyruvoyltetrahydropterin/6-carboxytetrahydropterin synthase: B0537_08535.
6. 6-Carboxy-5,6,7,8-tetrahydropterin <=> 7-Carboxy-7-carbaguanine. 6-Carboxy-5,6,7,8-tetrahydropterin <=> 7-Carboxy-7-carbaguanine + Ammonia (R10002, EC 4.3.99.3). Catalysed by 7-carboxy-7-deazaguanine synthase: B0537_08550.
7. 7-Carboxy-7-carbaguanine <=> 7-Cyano-7-carbaguanine. 2 ATP + Ammonia + 7-Carboxy-7-carbaguanine <=> 2 AMP + 2 Diphosphate + 7-Cyano-7-carbaguanine (R09978, EC 6.3.4.20). Catalysed by 7-cyano-7-deazaguanine synthase: B0537_08540.
8. 7-Cyano-7-carbaguanine <=> 7-Aminomethyl-7-carbaguanine. Reaction R07605. No gene is listed for this step.

Reaction sequence 44
1. L-Glutamine <=> Carbamoyl phosphate. 2 ATP + L-Glutamine + HCO3- + H2O <=> 2 ADP + Orthophosphate + L-Glutamate + Carbamoyl phosphate (R00575, EC 6.3.5.5). Catalysed by carbamoyl-phosphate synthase large subunit: B0537_00790, B0537_02195, B0537_08015; carbamoyl-phosphate synthase small subunit: B0537_08010.
2. Carbamoyl phosphate <=> N-Carbamoyl-L-aspartate. Carbamoyl phosphate + L-Aspartate <=> Orthophosphate + N-Carbamoyl-L-aspartate (R01397, EC 2.1.3.2). Catalysed by aspartate carbamoyltransferase catalytic subunit: B0537_08000.
3. N-Carbamoyl-L-aspartate <=> (S)-Dihydroorotate. (S)-Dihydroorotate + H2O <=> N-Carbamoyl-L-aspartate (R01993, EC 3.5.2.3). Catalysed by dihydroorotase: B0537_08005.
4. (S)-Dihydroorotate <=> Orotate. (S)-Dihydroorotate + NAD+ <=> Orotate + H+ + NADH (R01869, EC 1.3.1.14). Catalysed by dihydroorotate dehydrogenase electron transfer subunit: B0537_08020; dihydroorotate dehydrogenase (NAD+) catalytic subunit: B0537_08025.
5. Orotate + 5-Phospho-alpha-D-ribose 1-diphosphate <=> Orotidine 5'-phosphate. Orotidine 5'-phosphate + Diphosphate <=> Orotate + 5-Phospho-alpha-D-ribose 1-diphosphate (R01870, EC 2.4.2.10). Catalysed by orotate phosphoribosyltransferase: B0537_08040.
6. Orotidine 5'-phosphate <=> UMP. Orotidine 5'-phosphate <=> UMP + CO2 (R00965, EC 4.1.1.23). Catalysed by orotidine-5'-phosphate decarboxylase: B0537_08030.

Reaction sequence 45 (genes listed for only part of it)
1. Malonyl-[acyl-carrier protein] <=> Malonyl-[acp] methyl ester. Reaction R09543. No gene is listed for this step.
2. Malonyl-[acp] methyl ester <=> 3-Ketoglutaryl-[acp] methyl ester. Malonyl-[acp] methyl ester + Malonyl-[acyl-carrier protein] <=> 3-Ketoglutaryl-[acp] methyl ester + CO2 + Acyl-carrier protein (R10115, EC 2.3.1.179). Catalysed by 3-oxoacyl-[acyl-carrier-protein] synthase II: B0537_10350.
3. 3-Ketoglutaryl-[acp] methyl ester <=> 3-Hydroxyglutaryl-[acp] methyl ester. 3-Ketoglutaryl-[acp] methyl ester + NADPH + H+ <=> 3-Hydroxyglutaryl-[acp] methyl ester + NADP+ (R10116, EC 1.1.1.100). Catalysed by 3-oxoacyl-[acyl-carrier protein] reductase: B0537_10360.
4. 3-Hydroxyglutaryl-[acp] methyl ester <=> Enoylglutaryl-[acp] methyl ester. 3-Hydroxyglutaryl-[acp] methyl ester <=> Enoylglutaryl-[acp] methyl ester + H2O (R10117, EC 4.2.1.59). Catalysed by 3-hydroxyacyl-[acyl-carrier-protein] dehydratase: B0537_15405.
5. Enoylglutaryl-[acp] methyl ester <=> Glutaryl-[acp] methyl ester. Reaction R10118. No gene is listed for this step.
6. Glutaryl-[acp] methyl ester <=> 3-Ketopimeloyl-[acp] methyl ester. Glutaryl-[acp] methyl ester + Malonyl-[acyl-carrier protein] <=> 3-Ketopimeloyl-[acp] methyl ester + CO2 + Acyl-carrier protein (R10119, EC 2.3.1.179). Catalysed by 3-oxoacyl-[acyl-carrier-protein] synthase II: B0537_10350.
7. 3-Ketopimeloyl-[acp] methyl ester <=> 3-Hydroxypimeloyl-[acp] methyl ester. 3-Ketopimeloyl-[acp] methyl ester + NADPH + H+ <=> 3-Hydroxypimeloyl-[acp] methyl ester + NADP+ (R10120, EC 1.1.1.100). Catalysed by 3-oxoacyl-[acyl-carrier protein] reductase: B0537_10360.
8. 3-Hydroxypimeloyl-[acp] methyl ester <=> Enoylpimeloyl-[acp] methyl ester. 3-Hydroxypimeloyl-[acp] methyl ester <=> Enoylpimeloyl-[acp] methyl ester + H2O (R10121, EC 4.2.1.59). Catalysed by 3-hydroxyacyl-[acyl-carrier-protein] dehydratase: B0537_15405.
9. Enoylpimeloyl-[acp] methyl ester <=> Pimeloyl-[acyl-carrier protein] methyl ester. Reaction R10122. No gene is listed for this step.
10. Pimeloyl-[acyl-carrier protein] methyl ester <=> Pimeloyl-[acyl-carrier protein]. Reaction R09725. No gene is listed for this step.

Reaction sequence 46 (genes listed for only part of it)
1. CO2 <=> CO. CO + H2O + 2 Oxidized ferredoxin <=> CO2 + 2 Reduced ferredoxin + 2 H+ (R07157, EC 1.2.7.4). Catalysed by anaerobic carbon-monoxide dehydrogenase iron sulfur subunit: B0537_06120; anaerobic carbon-monoxide dehydrogenase catalytic subunit: B0537_03940.
2. From the substrate of step 1: CO2 <=> Formate. Reaction R00134 or R12754. No gene is listed for this step.
3. Formate + Tetrahydrofolate <=> 10-Formyltetrahydrofolate. Reaction R00943 (B0537_01400), as in step 4 of reaction sequence 22.
4. 10-Formyltetrahydrofolate <=> 5,10-Methenyltetrahydrofolate. Reaction R01655 (B0537_05055, B0537_05060), as in step 3 of reaction sequence 22.
5. 5,10-Methenyltetrahydrofolate <=> 5,10-Methylenetetrahydrofolate. Reaction R01220 (B0537_05055), as in step 2 of reaction sequence 22.
6. 5,10-Methylenetetrahydrofolate <=> 5-Methyltetrahydrofolate. 5-Methyltetrahydrofolate + NAD+ <=> 5,10-Methylenetetrahydrofolate + NADH + H+ (R07168, EC 1.5.1.54). Catalysed by methylenetetrahydrofolate reductase (NADH): B0537_11015.
7. CO + 5-Methyltetrahydrofolate => Tetrahydrofolate + Acetyl-CoA. Reaction R02289 then R08433 or R10243. No gene is listed for this step.

Reaction sequence 47 (genes listed for only part of it)
1. UDP <=> dUDP. Reaction R02018. No gene is listed for this step.
2. dUDP <=> dUTP. ATP + dUDP <=> ADP + dUTP (R02331, EC 2.7.4.6). Catalysed by nucleoside-diphosphate kinase: B0537_01395, B0537_08625.
3. dUTP <=> dUMP. dUTP + H2O <=> dUMP + Diphosphate (R02100, EC 3.6.1.23). Catalysed by dUTP diphosphatase: B0537_03395.
4. dUMP <=> dTMP. 5,10-Methylenetetrahydrofolate + dUMP + NADPH + H+ <=> Tetrahydrofolate + dTMP + NADP+ (R06613, EC 2.1.1.148). Catalysed by thymidylate synthase (FAD): B0537_01820.
5. dTMP <=> dTDP. ATP + dTMP <=> ADP + dTDP (R02094, EC 2.7.4.9). Catalysed by dTMP kinase: B0537_01080.
6. dTDP <=> dTTP. ATP + dTDP <=> ADP + dTTP (R02093, EC 2.7.4.6). Catalysed by nucleoside-diphosphate kinase: B0537_01395, B0537_08625.

Reaction sequence 48 (genes listed for only part of it)
1. ADP <=> dADP. Reaction R02017. No gene is listed for this step.
2. dADP <=> dATP. ATP + dADP <=> ADP + dATP (R01137, EC 2.7.4.6). Catalysed by nucleoside-diphosphate kinase: B0537_01395, B0537_08625.
3. New starting compound: GDP <=> dGDP. Reaction R02019. No gene is listed for this step.
4. dGDP <=> dGTP. ATP + dGDP <=> ADP + dGTP (R01857, EC 2.7.4.6). Catalysed by nucleoside-diphosphate kinase: B0537_01395, B0537_08625.
5. New starting compound: CDP <=> dCDP. Reaction R02024. No gene is listed for this step.
6. dCDP <=> dCTP. ATP + dCDP <=> ADP + dCTP (R02326, EC 2.7.4.6). Catalysed by nucleoside-diphosphate kinase: B0537_01395, B0537_08625.
7. New starting compound: UDP <=> dUDP. Reaction R02018. No gene is listed for this step.
8. dUDP <=> dUTP. Reaction R02331 (B0537_01395, B0537_08625), as in step 2 of reaction sequence 47.

Reaction sequence 49 (genes listed for only part of it)
1. L-Valine <=> 3-Methyl-2-oxobutanoic acid. Reaction R01214 (B0537_10620), as in step 5 of reaction sequence 3.
2. 3-Methyl-2-oxobutanoic acid <=> 2-Dehydropantoate. 5,10-Methylenetetrahydrofolate + 3-Methyl-2-oxobutanoic acid + H2O <=> Tetrahydrofolate + 2-Dehydropantoate (R01226, EC 2.1.2.11). Catalysed by 3-methyl-2-oxobutanoate hydroxymethyltransferase: B0537_01620.
3. 2-Dehydropantoate <=> (R)-Pantoate. Reaction R02472. No gene is listed for this step.
4. New starting compound: L-Aspartate <=> beta-Alanine. L-Aspartate <=> beta-Alanine + CO2 (R00489, EC 4.1.1.11). Catalysed by aspartate 1-decarboxylase: B0537_01630.
5. (R)-Pantoate + beta-Alanine <=> Pantothenate. ATP + (R)-Pantoate + beta-Alanine <=> AMP + Diphosphate + Pantothenate (R02473, EC 6.3.2.1). Catalysed by pantoate--beta-alanine ligase: B0537_01625.

Reaction sequence 50 (genes listed for only part of it)
1. Acetyl-CoA <=> Malonyl-CoA. ATP + Acetyl-CoA + HCO3- <=> ADP + Orthophosphate + Malonyl-CoA (R00742, EC 6.4.1.2). Catalysed by acetyl-CoA carboxylase, biotin carboxylase subunit: B0537_05015; acetyl-CoA carboxylase carboxyl transferase subunit alpha: B0537_12005; acetyl-CoA carboxylase carboxyl transferase subunit beta: B0537_12010.
2. Malonyl-CoA <=> Malonyl-[acyl-carrier protein]. Malonyl-CoA + Acyl-carrier protein <=> CoA + Malonyl-[acyl-carrier protein] (R01626, EC 2.3.1.39). Catalysed by [acyl-carrier-protein] S-malonyltransferase: B0537_10365.
3. From the substrate of step 1: Acetyl-CoA <=> Acetyl-[acyl-carrier protein]. Reaction R01624. No gene is listed for this step.
4. Acetyl-[acyl-carrier protein] + Malonyl-[acyl-carrier protein] <=> Acetoacetyl-[acp]. Reaction R04355 (B0537_10350), as in step 1 of reaction sequence 1.
- Alternative to steps 3-4: Acetyl-CoA + Malonyl-[acyl-carrier protein] <=> Acetoacetyl-[acp]. Acetyl-CoA + Malonyl-[acyl-carrier protein] <=> Acetoacetyl-[acp] + CoA + CO2 (R10707, EC 2.3.1.180). Catalysed by 3-oxoacyl-[acyl-carrier-protein] synthase III: B0537_02580, B0537_02585, B0537_10375.

Reaction sequence 51
1. Sulfate <=> Adenylyl sulfate. ATP + Sulfate <=> Diphosphate + Adenylyl sulfate (R00529, EC 2.7.7.4). Catalysed by sulfate adenylyltransferase: B0537_03645.
2. Adenylyl sulfate <=> Sulfite. AMP + Sulfite + FAD <=> Adenylyl sulfate + FADH2 (R08553, EC 1.8.99.2). Catalysed by adenylylsulfate reductase, subunit A: B0537_03655; adenylylsulfate reductase, subunit B: B0537_03650.
3. Sulfite <=> Protein-trisulfide. Protein-trisulfide + NAD+ + 3 H2O <=> Protein dithiol + Sulfite + NADH + H+ (R00861, EC 1.8.1.22). Catalysed by dissimilatory sulfite reductase alpha subunit: B0537_15845; dissimilatory sulfite reductase beta subunit: B0537_15840.
4. Protein-trisulfide <=> Hydrogen sulfide. Hydrogen sulfide + Protein dithiol + 2 p-Benzoquinone <=> Protein-trisulfide + 2 Hydroquinone (R13227, EC 1.8.5.10). Catalysed by [DsrC]-trisulfide reductase subunit M: B0537_15905; [DsrC]-trisulfide reductase subunit K: B0537_15900.

Reaction sequence 52 (genes listed for only part of it)
1. GTP <=> (8S)-3',8-Cyclo-7,8-dihydroguanosine 5'-triphosphate. GTP + S-Adenosyl-L-methionine + Reduced acceptor <=> (8S)-3',8-Cyclo-7,8-dihydroguanosine 5'-triphosphate + 5'-Deoxyadenosine + L-Methionine + Acceptor (R09394, EC 4.1.99.22). Catalysed by GTP 3',8-cyclase: B0537_11685.
2. (8S)-3',8-Cyclo-7,8-dihydroguanosine 5'-triphosphate <=> Precursor Z. (8S)-3',8-Cyclo-7,8-dihydroguanosine 5'-triphosphate + H2O <=> Precursor Z + Diphosphate (R11372, EC 4.6.1.17). Catalysed by cyclic pyranopterin monophosphate synthase: B0537_11680.
3. Precursor Z <=> Molybdopterin. Reaction R09395. No gene is listed for this step.
4. Molybdopterin <=> Adenylated molybdopterin. ATP + Molybdopterin <=> Diphosphate + Adenylated molybdopterin (R09726, EC 2.7.7.75). Catalysed by molybdopterin adenylyltransferase: B0537_14305.
5. Adenylated molybdopterin <=> Molybdoenzyme molybdenum cofactor. Adenylated molybdopterin + Molybdate <=> Molybdoenzyme molybdenum cofactor + AMP + H2O (R09735, EC 2.10.1.1). Catalysed by molybdopterin molybdotransferase: B0537_04060, B0537_14325, B0537_14330.

Reaction sequence 53 (genes listed for only part of it)
1. AMP <=> IMP. Reaction R00181. No gene is listed for this step.
2. IMP <=> Inosine. IMP + H2O <=> Inosine + Orthophosphate (R01126, EC 3.1.3.5). Catalysed by 5'/3'-nucleotidase: B0537_08565.
3. From the substrate of step 1: AMP <=> Adenosine. AMP + H2O <=> Adenosine + Orthophosphate (R00183, EC 3.1.3.5). Catalysed by 5'/3'-nucleotidase: B0537_08565.
4. Adenosine <=> Inosine. Adenosine + H2O <=> Inosine + Ammonia (R01560, EC 3.5.4.4). Catalysed by purine-nucleoside/S-methyl-5'-thioadenosine phosphorylase / adenosine deaminase: B0537_03995.
5. Inosine <=> Hypoxanthine. Inosine + Orthophosphate <=> Hypoxanthine + alpha-D-Ribose 1-phosphate (R01863, EC 2.4.2.1). Catalysed by purine-nucleoside/S-methyl-5'-thioadenosine phosphorylase / adenosine deaminase: B0537_03995.
6. Hypoxanthine <=> Xanthine. Reaction R01768 or R01769. No gene is listed for this step.
7. Xanthine <=> Urate. Reaction R02103 or R02107. No gene is listed for this step.

Reaction sequence 54 (genes listed for only part of it)
1. D-Glucose 1-phosphate <=> CDP-glucose. CTP + D-Glucose 1-phosphate <=> Diphosphate + CDP-glucose (R00956, EC 2.7.7.33). Catalysed by glucose-1-phosphate cytidylyltransferase: B0537_06810, B0537_09390.
2. CDP-glucose <=> CDP-4-dehydro-6-deoxy-D-glucose. CDP-glucose <=> CDP-4-dehydro-6-deoxy-D-glucose + H2O (R02426, EC 4.2.1.45). Catalysed by CDP-glucose 4,6-dehydratase: B0537_06805.
3. CDP-4-dehydro-6-deoxy-D-glucose <=> CDP-4-dehydro-3,6-dideoxy-D-glucose. CDP-4-dehydro-3,6-dideoxy-D-glucose + NAD+ + H2O <=> CDP-4-dehydro-6-deoxy-D-glucose + NADH + H+ (R03391, EC 1.17.1.1). Catalysed by CDP-4-dehydro-6-deoxyglucose reductase, E1: B0537_06780. Alternatively: CDP-4-dehydro-3,6-dideoxy-D-glucose + NADP+ + H2O <=> CDP-4-dehydro-6-deoxy-D-glucose + NADPH + H+ (R03392, EC 1.17.1.1). Catalysed by CDP-4-dehydro-6-deoxyglucose reductase, E1: B0537_06780.
4. CDP-4-dehydro-3,6-dideoxy-D-glucose <=> CDP-abequose. Reaction R08711. No gene is listed for this step.

Reaction sequence 55
1. Chorismate <=> Prephenate (R01715, EC 5.4.99.5). Catalysed by chorismate mutase: B0537_05485; chorismate mutase: B0537_05580.
2. Prephenate <=> Phenylpyruvate. Prephenate <=> Phenylpyruvate + H2O + CO2 (R01373, EC 4.2.1.51). Catalysed by prephenate dehydratase: B0537_04955.
3. Phenylpyruvate <=> L-Phenylalanine. L-Phenylalanine + 2-Oxoglutarate <=> Phenylpyruvate + L-Glutamate (R00694, EC 2.6.1.1, 2.6.1.9). Catalysed by aspartate aminotransferase: B0537_08090; histidinol-phosphate aminotransferase: B0537_12215; aspartate aminotransferase: B0537_05490.

Reaction sequence 56
1. Chorismate <=> Prephenate. Reaction R01715 (B0537_05485, B0537_05580), as in step 1 of reaction sequence 55.
2. Prephenate <=> 3-(4-Hydroxyphenyl)pyruvate. Prephenate + NAD+ <=> 3-(4-Hydroxyphenyl)pyruvate + CO2 + NADH + H+ (R01728, EC 1.3.1.12). Catalysed by prephenate dehydrogenase: B0537_05500.
3. 3-(4-Hydroxyphenyl)pyruvate <=> L-Tyrosine. L-Tyrosine + 2-Oxoglutarate <=> 3-(4-Hydroxyphenyl)pyruvate + L-Glutamate (R00734, EC 2.6.1.1, 2.6.1.9). Catalysed by aspartate aminotransferase: B0537_08090; histidinol-phosphate aminotransferase: B0537_12215; aspartate aminotransferase: B0537_05490.

Reaction sequence 57 (genes listed for only part of it)
1. Phosphoenolpyruvate <=> (2R)-O-Phospho-3-sulfolactate. (2R)-O-Phospho-3-sulfolactate <=> Sulfite + Phosphoenolpyruvate (R07476, EC 4.4.1.19). Catalysed by phosphosulfolactate synthase: B0537_07980.
2. (2R)-O-Phospho-3-sulfolactate <=> (2R)-3-Sulfolactate. (2R)-O-Phospho-3-sulfolactate + H2O <=> (2R)-3-Sulfolactate + Orthophosphate (R05789, EC 3.1.3.71). Catalysed by 2-phosphosulfolactate phosphatase: B0537_12635.
3. (2R)-3-Sulfolactate <=> 3-Sulfopyruvate. (2R)-3-Sulfolactate + NAD+ <=> 3-Sulfopyruvate + NADH + H+ (R07136, EC 1.1.1.37). Catalysed by malate dehydrogenase: B0537_09220.
4. 3-Sulfopyruvate <=> Sulfoacetaldehyde. Reaction R05774. No gene is listed for this step.
5. Sulfoacetaldehyde <=> Coenzyme M. Reaction R09153. No gene is listed for this step.

Reaction sequence 58 (genes listed for only part of it)
1. L-Methionine <=> S-Adenosyl-L-methionine. Orthophosphate + Diphosphate + S-Adenosyl-L-methionine <=> ATP + L-Methionine + H2O (R00177, EC 2.5.1.6). Catalysed by S-adenosylmethionine synthetase: B0537_15360.
2. S-Adenosyl-L-methionine <=> S-Adenosyl-L-homocysteine. S-Adenosyl-L-methionine + DNA cytosine <=> S-Adenosyl-L-homocysteine + 5-Methylcytosine in DNA (R04858, EC 2.1.1.37). Catalysed by DNA (cytosine-5)-methyltransferase 1: B0537_10790.
3. S-Adenosyl-L-homocysteine <=> L-Homocysteine. S-Adenosyl-L-homocysteine + H2O <=> Adenosine + L-Homocysteine (R00192, EC 3.13.2.1). Catalysed by adenosylhomocysteinase: B0537_10315.
4. L-Serine + L-Homocysteine <=> L-Cystathionine. Reaction R01290. No gene is listed for this step.

Reaction sequence 59 (genes listed for only part of it)
1. Pyruvate <=> (R)-2-Methylmalate. Reaction R07399. No gene is listed for this step.
2. (R)-2-Methylmalate <=> 2-Methylmaleate. (R)-2-Methylmalate <=> 2-Methylmaleate + H2O (R03896, EC 4.2.1.35). Catalysed by 3-isopropylmalate/(R)-2-methylmalate dehydratase large subunit: B0537_02255, B0537_12130; 3-isopropylmalate/(R)-2-methylmalate dehydratase small subunit: leuD, B0537_12125.
3. 2-Methylmaleate <=> D-erythro-3-Methylmalate. 2-Methylmaleate + H2O <=> D-erythro-3-Methylmalate (R03898, EC 4.2.1.35). Catalysed by 3-isopropylmalate/(R)-2-methylmalate dehydratase large subunit: B0537_02255, B0537_12130; 3-isopropylmalate/(R)-2-methylmalate dehydratase small subunit: leuD, B0537_12125.
4. D-erythro-3-Methylmalate <=> 2-Oxobutanoate. 2-Oxobutanoate + CO2 + NADH + H+ <=> D-erythro-3-Methylmalate + NAD+ (R00994, EC 1.1.1.85). Catalysed by 3-isopropylmalate dehydrogenase: B0537_02265.

Reaction sequence 60 (genes listed for only part of it)
1. 3-Phospho-D-glycerate <=> 3-Phosphonooxypyruvate. 3-Phospho-D-glycerate + NAD+ <=> 3-Phosphonooxypyruvate + NADH + H+ (R01513, EC 1.1.1.95). Catalysed by D-3-phosphoglycerate dehydrogenase / 2-oxoglutarate reductase: B0537_00740.
2. 3-Phosphonooxypyruvate <=> O-Phospho-L-serine. Reaction R04173. No gene is listed for this step.
3. O-Phospho-L-serine <=> L-Serine. O-Phospho-L-serine + H2O <=> L-Serine + Orthophosphate (R00582, EC 3.1.3.3). Catalysed by phosphoserine phosphatase: B0537_09440.

Reaction sequence 61 (genes listed for only part of it)
1. GMP <=> Guanosine. GMP + H2O <=> Guanosine + Orthophosphate (R01227, EC 3.1.3.5). Catalysed by 5'/3'-nucleotidase: B0537_08565.
2. Guanosine <=> Guanine. Guanosine + Orthophosphate <=> Guanine + alpha-D-Ribose 1-phosphate (R02147, EC 2.4.2.1). Catalysed by purine-nucleoside/S-methyl-5'-thioadenosine phosphorylase / adenosine deaminase: B0537_03995.
3. Guanine <=> Xanthine. Reaction R01676. No gene is listed for this step.
4. Xanthine <=> Urate. Reaction R02103 or R02107. No gene is listed for this step.

Further reactions
- 2-Hydroxymuconate <=> gamma-Oxalocrotonate (R03966, EC 5.3.2.6). Catalysed by 4-oxalocrotonate tautomerase: B0537_02340.
- Acetaldehyde <=> Acetyl-CoA. Acetaldehyde + CoA + NAD+ <=> Acetyl-CoA + NADH + H+ (R00228, EC 1.2.1.10). Catalysed by acetaldehyde dehydrogenase (acetylating): B0537_00245, B0537_00315.
- 2-Hydroxy-5-methyl-cis,cis-muconate <=> 2-Oxo-5-methyl-cis-muconate (R05389, EC 5.3.2.6). Catalysed by 4-oxalocrotonate tautomerase: B0537_02340.
- Pyruvate <=> Phosphoenolpyruvate. ATP + Pyruvate + Orthophosphate <=> AMP + Phosphoenolpyruvate + Diphosphate (R00206, EC 2.7.9.1). Catalysed by pyruvate, orthophosphate dikinase: B0537_12855.
- 2-Oxoglutarate + Acetyl-CoA <=> (R)-2-Hydroxybutane-1,2,4-tricarboxylate. Acetyl-CoA + H2O + 2-Oxoglutarate <=> (R)-2-Hydroxybutane-1,2,4-tricarboxylate + CoA (R00271, EC 2.3.3.14). Catalysed by homocitrate synthase NifV: B0537_12135.
- 2-Oxoglutarate <=> L-Glutamate. L-Glutamate + NADP+ + H2O <=> 2-Oxoglutarate + Ammonia + NADPH + H+ (R00248, EC 1.4.1.13, 1.4.1.4). Catalysed by glutamate dehydrogenase (NADP+): B0537_06015; glutamate synthase (NADPH) large chain: B0537_09030; glutamate synthase (NADPH) small chain: B0537_03575, B0537_05045, B0537_09035.
- L-Glutamate <=> L-threo-3-Methylaspartate. L-threo-3-Methylaspartate <=> L-Glutamate (R00262, EC 5.4.99.1). Catalysed by methylaspartate mutase sigma subunit: B0537_13830; methylaspartate mutase epsilon subunit: B0537_13820.
- L-threo-3-Methylaspartate <=> Mesaconate. L-threo-3-Methylaspartate <=> Mesaconate + Ammonia (R03696, EC 4.3.1.2). Catalysed by methylaspartate ammonia-lyase: B0537_13815.
- D-Erythrose 4-phosphate + Glycerone phosphate <=> Sedoheptulose 1,7-bisphosphate. Sedoheptulose 1,7-bisphosphate <=> Glycerone phosphate + D-Erythrose 4-phosphate (R01829, EC 4.1.2.13). Catalysed by fructose-bisphosphate aldolase, class II: B0537_15790.
- 5'-Methylthioadenosine <=> S-Methyl-5-thio-D-ribose 1-phosphate. 5'-Methylthioadenosine + Orthophosphate <=> Adenine + S-Methyl-5-thio-D-ribose 1-phosphate (R01402, EC 2.4.2.28). Catalysed by purine-nucleoside/S-methyl-5'-thioadenosine phosphorylase / adenosine deaminase: B0537_03995.
- S-Methyl-5-thio-D-ribose 1-phosphate <=> S-Methyl-5-thio-D-ribulose 1-phosphate (R04420, EC 5.3.1.23). Catalysed by methylthioribose-1-phosphate isomerase: B0537_10320.
- 2-Hydroxy-3-keto-5-methylthiopentenyl-1-phosphate <=> 1,2-Dihydroxy-5-(methylthio)pent-1-en-3-one. 2-Hydroxy-3-keto-5-methylthiopentenyl-1-phosphate + H2O <=> 1,2-Dihydroxy-5-(methylthio)pent-1-en-3-one + Orthophosphate (R07394, EC 3.1.3.87). Catalysed by 2-hydroxy-3-keto-5-methylthiopentenyl-1-phosphate phosphatase: B0537_01145.
- (1R,6R)-6-Hydroxy-2-succinylcyclohexa-2,4-diene-1-carboxylate <=> 2-Succinylbenzoate. 2-Succinylbenzoate + H2O <=> (1R,6R)-6-Hydroxy-2-succinylcyclohexa-2,4-diene-1-carboxylate (R04031, EC 4.2.1.113). Catalysed by o-succinylbenzoate synthase: B0537_14810.
- L-2-Aminoadipate <=> 2-Oxoadipate. L-2-Aminoadipate + 2-Oxoglutarate <=> 2-Oxoadipate + L-Glutamate (R01939, EC 2.6.1.39). Catalysed by 2-aminoadipate transaminase: B0537_08970, B0537_08985.
- Hydroxypyruvate <=> D-Glycerate. D-Glycerate + NAD+ <=> Hydroxypyruvate + NADH + H+ (R01388, EC 1.1.1.26). Catalysed by glyoxylate reductase: B0537_11170.
- D-Glycerate <=> 2-Phospho-D-glycerate. D-Glycerate + ATP <=> 2-Phospho-D-glycerate + ADP (R08572, EC 2.7.1.165). Catalysed by glycerate 2-kinase: B0537_01600.
- alpha-D-Glucose 6-phosphate <=> beta-D-Glucose 6-phosphate (R02739, EC 5.3.1.9). Catalysed by glucose-6-phosphate isomerase: B0537_14450.
- L-Glutamate <=> L-Glutamyl-tRNA(Glu). tRNA(Glu) + L-Glutamate + ATP <=> L-Glutamyl-tRNA(Glu) + Diphosphate + AMP (R05578, EC 6.1.1.24). Catalysed by nondiscriminating glutamyl-tRNA synthetase: B0537_01800.
- Glycolate + Oxygen <=> Glyoxylate + Hydrogen peroxide (R00475, EC 1.1.3.15). Catalysed by glycolate dehydrogenase FAD-linked subunit: B0537_06570; glycolate dehydrogenase iron-sulfur subunit: B0537_06575.
- Glyoxylate + L-Glutamate <=> 2-Oxoglutarate + Glycine. Glycine + 2-Oxoglutarate <=> Glyoxylate + L-Glutamate (R00372, EC 2.6.1.-). Catalysed by 2-aminoadipate transaminase: B0537_08970, B0537_08985.
- Glyoxylate <=> Glycine. L-Alanine + Glyoxylate <=> Pyruvate + Glycine (R00369, EC 2.6.1.-). Catalysed by 2-aminoadipate transaminase: B0537_08970, B0537_08985.
- Uridine <=> alpha-D-Ribose 1-phosphate. Uridine + Orthophosphate <=> Uracil + alpha-D-Ribose 1-phosphate (R01876, EC 2.4.2.2). Catalysed by pyrimidine-nucleoside phosphorylase: deoA (B0537_05225).
- D-Ribulose 1-phosphate <=> Glycerone phosphate. D-Ribulose 1-phosphate <=> Glycerone phosphate + Glycolaldehyde (R12696, EC 4.1.2.17). Catalysed by L-fuculose-phosphate aldolase: B0537_10310.
- L-Tyrosine <=> Iminoglycine. L-Tyrosine + S-Adenosyl-L-methionine + Reduced acceptor <=> Iminoglycine + 4-Cresol + 5'-Deoxyadenosine + L-Methionine + Acceptor (R10246, EC 4.1.99.19). Catalysed by 2-iminoacetate synthase: B0537_10685.
- 4-Amino-5-hydroxymethyl-2-methylpyrimidine diphosphate + 2-(2-Carboxy-4-methylthiazol-5-yl)ethyl phosphate <=> Thiamin monophosphate. 4-Amino-5-hydroxymethyl-2-methylpyrimidine diphosphate + 2-(2-Carboxy-4-methylthiazol-5-yl)ethyl phosphate <=> Thiamin monophosphate + Diphosphate + CO2 (R10712, EC 2.5.1.3). Catalysed by thiamine-phosphate pyrophosphorylase: B0537_00145.
- 1,4-Dihydroxy-2-naphthoate + all-trans-Polyprenyl diphosphate <=> Demethylmenaquinol. all-trans-Polyprenyl diphosphate + 1,4-Dihydroxy-2-naphthoate <=> Demethylmenaquinol + Diphosphate + CO2 (R10757, EC 2.5.1.74). Catalysed by 1,4-dihydroxy-2-naphthoate polyprenyltransferase: B0537_02885, B0537_07315.
- Demethylmenaquinol <=> Menaquinol. Demethylmenaquinol + S-Adenosyl-L-methionine <=> Menaquinol + S-Adenosyl-L-homocysteine (R09736, EC 2.1.1.163). Catalysed by demethylmenaquinone methyltransferase / 2-methoxy-6-polyprenyl-1,4-benzoquinol methylase: B0537_09155.
- 2-Methoxy-6-all-trans-polyprenyl-1,4-benzoquinol <=> 5-Methoxy-2-methyl-3-(all-trans-polyprenyl)benzene-1,4-diol. S-Adenosyl-L-methionine + 2-Methoxy-6-all-trans-polyprenyl-1,4-benzoquinol <=> S-Adenosyl-L-homocysteine + 5-Methoxy-2-methyl-3-(all-trans-polyprenyl)benzene-1,4-diol (R09737, EC 2.1.1.201). Catalysed by demethylmenaquinone methyltransferase / 2-methoxy-6-polyprenyl-1,4-benzoquinol methylase: B0537_09155.
- N-Succinyl-2-L-amino-6-oxoheptanedioate <=> N-Succinyl-LL-2,6-diaminoheptanedioate. N-Succinyl-LL-2,6-diaminoheptanedioate + 2-Oxoglutarate <=> N-Succinyl-2-L-amino-6-oxoheptanedioate + L-Glutamate (R04475, EC 2.6.1.17). Catalysed by acetylornithine/N-succinyldiaminopimelate aminotransferase: B0537_02190.
- L-Homocysteine <=> L-Methionine. 5-Methyltetrahydrofolate + L-Homocysteine <=> Tetrahydrofolate + L-Methionine (R00946, EC 2.1.1.13). Catalysed by 5-methyltetrahydrofolate--homocysteine methyltransferase: B0537_11080.
- Phenylacetic acid <=> Phenylacetyl-CoA. ATP + Phenylacetic acid + CoA <=> AMP + Diphosphate + Phenylacetyl-CoA (R02539, EC 6.2.1.30). Catalysed by phenylacetate-CoA ligase: B0537_05890, B0537_14360, B0537_15860.
- L-Leucine <=> 4-Methyl-2-oxopentanoate. L-Leucine + 2-Oxoglutarate <=> 4-Methyl-2-oxopentanoate + L-Glutamate (R01090, EC 2.6.1.42). Catalysed by branched-chain amino acid aminotransferase: B0537_10620.
- Oxaloacetate <=> L-Aspartate. L-Aspartate + 2-Oxoglutarate <=> Oxaloacetate + L-Glutamate (R00355, EC 2.6.1.1). Catalysed by aspartate aminotransferase: B0537_08090; aspartate aminotransferase: B0537_05490.
- Coenzyme M 7-mercaptoheptanoylthreonine-phosphate heterodisulfide <=> Coenzyme B + Coenzyme M. Coenzyme B + Coenzyme M + 2 Oxidized ferredoxin <=> Coenzyme M 7-mercaptoheptanoylthreonine-phosphate heterodisulfide + 2 Reduced ferredoxin + 2 H+ (R11931, EC 1.8.7.3). Catalysed by heterodisulfide reductase subunit A2: B0537_01485, B0537_01520, B0537_06285, B0537_06290, B0537_06340, B0537_06345; heterodisulfide reductase subunit B2: B0537_03640, B0537_06280; heterodisulfide reductase subunit C2: B0537_03635, B0537_06275.

Name of this pathway: Metabolic pathways - Desulforamulus ferrireducens
KEGG pathway dfg01100
